One subsystem of Path2Models BMID000000141798, a genome-scale metabolic model of Colwellia psychrerythraea (strain 34H / ATCC BAA-681): 2 reactions and 2 genes.
The model assigns no subsystems; reactions are grouped by the KEGG pathway of their KEGG reaction, so a group may be only a fragment of its pathway. Arrows are two-way because the pipeline did not curate directions.

1. R07809_c, EC 3.2.1.52
   H2O + MNXM9280 <-> N-acetyl-D-galactosamine + MNXM9325  (intracellular)
   Genes: CPS_1025 or CPS_3960

2. R07810_c, EC 3.2.1.52
   H2O + MNXM7904 <-> N-acetyl-D-galactosamine + MNXM9325  (intracellular)
   Genes: CPS_1025 or CPS_3960

Genes: CPS_1025, CPS_3960

Subsystem: Glycosaminoglycan degradation